Transport reactions in Homo sapiens (part 5 of 15)
Subsystem of ecModel (SysBioChalmers/EnzymeConstrained_humanModels), a genome-scale metabolic model of Homo sapiens. It holds 3328 reactions and 348 genes.

927. HMR_5735
   homoserine [cytosol] + leucine [extracellular] + Na+ [extracellular] -> homoserine [extracellular] + leucine [cytosol] + Na+ [cytosol]
   Genes: SLC7A6

928. HMR_6383
   H+ [cytosol] + homoserine [extracellular] + Na+ [extracellular] -> H+ [extracellular] + homoserine [cytosol] + Na+ [cytosol]
   Genes: SLC7A2 or SLC7A1

929. HMR_5750
   homoserine [cytosol] + Na+ [extracellular] + proline [extracellular] -> homoserine [extracellular] + Na+ [cytosol] + proline [cytosol]
   Genes: SLC7A6

930. (reversible) (HMR_5441_REV)
   homoserine [extracellular] -> homoserine [cytosol]
   Genes: SLC43A1

931. HMR_5780
   homoserine [cytosol] + Na+ [extracellular] + valine [extracellular] -> homoserine [extracellular] + Na+ [cytosol] + valine [cytosol]
   Genes: SLC7A6

932. (reversible) (HMR_5510_REV)
   homoserine [extracellular] + serine [cytosol] -> homoserine [cytosol] + serine [extracellular]
   Genes: SLC7A5

933. HMR_5795
   homoserine [cytosol] + Na+ [extracellular] + threonine [extracellular] -> homoserine [extracellular] + Na+ [cytosol] + threonine [cytosol]
   Genes: SLC7A6

934. (reversible) (HMR_5521_REV)
   homoserine [extracellular] + methionine [cytosol] -> homoserine [cytosol] + methionine [extracellular]
   Genes: SLC7A5

935. (reversible) (HMR_5471_REV)
   glycine [extracellular] + homoserine [cytosol] -> glycine [cytosol] + homoserine [extracellular]
   Genes: SLC7A5

936. Transport of Glycine   via Proton Symport, Reversible, Lysosomal (reversible) (GLYt2rL_REV), EC 2.7.1.31
   glycine [cytosol] + H+ [cytosol] -> glycine [lysosome] + H+ [lysosome]
   Genes: SLC36A1

937. HMR_5053
   glycine [lysosome] -> glycine [cytosol]
   Genes: SLC36A1

938. Hydrolysis of Glycylycine for Uptake (reversible) (No1) (GLYGLYCNc_REVNo1)
   2 glycine [cytosol] + 4.4803e-06 prot_Q96KP4 [extracellular] -> H2O [cytosol] + Glycyl-Glycine [cytosol]
   Genes: CNDP2

939. Hydrolysis of Glycylycine for Uptake (No1) (GLYGLYCNcNo1)
   H2O [cytosol] + Glycyl-Glycine [cytosol] + 4.4803e-06 prot_Q96KP4 [extracellular] -> 2 glycine [cytosol]
   Genes: CNDP2

940. Hydrolysis of Glycylsarcosine for Uptake (reversible) (No1) (GLYSARCNc_REVNo1)
   glycine [cytosol] + sarcosine [cytosol] + 6.6677e-06 prot_O14773 [extracellular] -> H2O [cytosol] + Glycylsarcosine [cytosol]
   Genes: TPP1

941. Hydrolysis of Glycylsarcosine for Uptake (No1) (GLYSARCNcNo1)
   H2O [cytosol] + Glycylsarcosine [cytosol] + 6.6677e-06 prot_O14773 [extracellular] -> glycine [cytosol] + sarcosine [cytosol]
   Genes: TPP1

942. Hydrolysis of Glycylproline (reversible) (No1) (PROGLYPRO1c_REVNo1)
   glycine [cytosol] + proline [cytosol] + 4.067e-07 prot_P12955 [extracellular] -> H2O [cytosol] + L-Prolinylglycine [cytosol]
   Genes: PEPD

943. Hydrolysis of Glycylproline (No1) (PROGLYPRO1cNo1)
   H2O [cytosol] + L-Prolinylglycine [cytosol] + 4.067e-07 prot_P12955 [extracellular] -> glycine [cytosol] + proline [cytosol]
   Genes: PEPD

944. Hydrolysis of Glycylleucine (reversible) (No1) (GLYLEUHYDROc_REVNo1)
   glycine [cytosol] + leucine [cytosol] + 4.4803e-06 prot_Q96KP4 [extracellular] -> H2O [cytosol] + Glycylleucine [cytosol]
   Genes: CNDP2

945. Hydrolysis of Glycylleucine (No1) (GLYLEUHYDROcNo1)
   H2O [cytosol] + Glycylleucine [cytosol] + 4.4803e-06 prot_Q96KP4 [extracellular] -> glycine [cytosol] + leucine [cytosol]
   Genes: CNDP2

946. Hydrolysis of Prolylglycine (reversible) (No1) (GLYPROPRO1c_REVNo1)
   glycine [cytosol] + proline [cytosol] + 4.067e-07 prot_P12955 [extracellular] -> H2O [cytosol] + Glycylproline [cytosol]
   Genes: PEPD

947. Hydrolysis of Prolylglycine (No1) (GLYPROPRO1cNo1)
   H2O [cytosol] + Glycylproline [cytosol] + 4.067e-07 prot_P12955 [extracellular] -> glycine [cytosol] + proline [cytosol]
   Genes: PEPD

948. HMR_5087
   proline [cytosol] -> proline [extracellular]
   Genes: SLC7A2 or SLC7A5 or SLC36A1 or SLC7A1 or SLC43A1 or SLC7A7 or SLC43A2

949. HMR_5322
   Na+ [extracellular] + proline [extracellular] -> Na+ [cytosol] + proline [cytosol]
   Genes: SLC38A1 or SLC38A2 or SLC38A4

950. HMR_5506
   proline [cytosol] + serine [extracellular] -> proline [extracellular] + serine [cytosol]
   Genes: SLC7A5

951. HMR_5517
   methionine [cytosol] + proline [extracellular] -> methionine [extracellular] + proline [cytosol]
   Genes: SLC7A5

952. HMR_5650
   methionine [extracellular] + Na+ [extracellular] + serine [cytosol] -> methionine [cytosol] + Na+ [cytosol] + serine [extracellular]
   Genes: SLC7A6 or SLC7A5

953. HMR_5512
   methionine [cytosol] + tryptophan [extracellular] -> methionine [extracellular] + tryptophan [cytosol]
   Genes: SLC7A5

954. HMR_5651
   methionine [extracellular] + Na+ [extracellular] + tryptophan [cytosol] -> methionine [cytosol] + Na+ [cytosol] + tryptophan [extracellular]
   Genes: SLC7A6 or SLC7A5

955. HMR_5519
   methionine [cytosol] + valine [extracellular] -> methionine [extracellular] + valine [cytosol]
   Genes: SLC7A5

956. HMR_5652
   methionine [extracellular] + Na+ [extracellular] + phenylalanine [cytosol] -> methionine [cytosol] + Na+ [cytosol] + phenylalanine [extracellular]
   Genes: SLC7A6 or SLC7A5

957. HMR_5520
   methionine [cytosol] + threonine [extracellular] -> methionine [extracellular] + threonine [cytosol]
   Genes: SLC7A5

958. HMR_5653
   methionine [extracellular] + Na+ [extracellular] + tyrosine [cytosol] -> methionine [cytosol] + Na+ [cytosol] + tyrosine [extracellular]
   Genes: SLC7A6 or SLC7A5

959. HMR_5635
   methionine [cytosol] + Na+ [extracellular] + serine [extracellular] -> methionine [extracellular] + Na+ [cytosol] + serine [cytosol]
   Genes: SLC7A6 or SLC7A5

960. HMR_5655
   leucine [cytosol] + methionine [extracellular] + Na+ [extracellular] -> leucine [extracellular] + methionine [cytosol] + Na+ [cytosol]
   Genes: SLC7A6 or SLC7A5

961. HMR_5725
   leucine [extracellular] + Na+ [extracellular] + serine [cytosol] -> leucine [cytosol] + Na+ [cytosol] + serine [extracellular]
   Genes: SLC7A6

962. HMR_5505
   leucine [cytosol] + serine [extracellular] -> leucine [extracellular] + serine [cytosol]
   Genes: SLC7A5

963. HMR_5726
   leucine [extracellular] + methionine [cytosol] + Na+ [extracellular] -> leucine [cytosol] + methionine [extracellular] + Na+ [cytosol]
   Genes: SLC7A6

964. HMR_5526
   leucine [cytosol] + tryptophan [extracellular] -> leucine [extracellular] + tryptophan [cytosol]
   Genes: SLC7A5

965. HMR_5727
   leucine [extracellular] + Na+ [extracellular] + tryptophan [cytosol] -> leucine [cytosol] + Na+ [cytosol] + tryptophan [extracellular]
   Genes: SLC7A6

966. HMR_5535
   leucine [cytosol] + phenylalanine [extracellular] -> leucine [extracellular] + phenylalanine [cytosol]
   Genes: SLC7A5 or ABCA1

967. HMR_5728
   leucine [extracellular] + Na+ [extracellular] + phenylalanine [cytosol] -> leucine [cytosol] + Na+ [cytosol] + phenylalanine [extracellular]
   Genes: SLC7A6

968. HMR_5543
   leucine [cytosol] + tyrosine [extracellular] -> leucine [extracellular] + tyrosine [cytosol]
   Genes: SLC7A5

969. HMR_5729
   leucine [extracellular] + Na+ [extracellular] + tyrosine [cytosol] -> leucine [cytosol] + Na+ [cytosol] + tyrosine [extracellular]
   Genes: SLC7A6

970. HMR_5557
   leucine [cytosol] + proline [extracellular] -> leucine [extracellular] + proline [cytosol]
   Genes: SLC7A5

971. HMR_5731
   leucine [extracellular] + Na+ [extracellular] + proline [cytosol] -> leucine [cytosol] + Na+ [cytosol] + proline [extracellular]
   Genes: SLC7A6

972. HMR_5559
   leucine [cytosol] + valine [extracellular] -> leucine [extracellular] + valine [cytosol]
   Genes: SLC7A5

973. HMR_5733
   leucine [extracellular] + Na+ [extracellular] + valine [cytosol] -> leucine [cytosol] + Na+ [cytosol] + valine [extracellular]
   Genes: SLC7A6

974. HMR_5560
   leucine [cytosol] + threonine [extracellular] -> leucine [extracellular] + threonine [cytosol]
   Genes: SLC7A5

975. HMR_5734
   leucine [extracellular] + Na+ [extracellular] + threonine [cytosol] -> leucine [cytosol] + Na+ [cytosol] + threonine [extracellular]
   Genes: SLC7A6

976. HMR_5640
   leucine [cytosol] + Na+ [extracellular] + serine [extracellular] -> leucine [extracellular] + Na+ [cytosol] + serine [cytosol]
   Genes: SLC7A6 or SLC7A5

977. HMR_5736
   isoleucine [cytosol] + leucine [extracellular] + Na+ [extracellular] -> isoleucine [extracellular] + leucine [cytosol] + Na+ [cytosol]
   Genes: SLC7A6

978. HMR_5902
   isoleucine [extracellular] + lysine [cytosol] + Na+ [extracellular] -> isoleucine [cytosol] + lysine [extracellular] + Na+ [cytosol]
   Genes: SLC7A6

979. HMR_5646
   isoleucine [cytosol] + Na+ [extracellular] + serine [extracellular] -> isoleucine [extracellular] + Na+ [cytosol] + serine [cytosol]
   Genes: SLC7A6 or SLC7A5

980. HMR_5903
   arginine [cytosol] + isoleucine [extracellular] + Na+ [extracellular] -> arginine [extracellular] + isoleucine [cytosol] + Na+ [cytosol]
   Genes: SLC7A6

981. HMR_5661
   isoleucine [cytosol] + methionine [extracellular] + Na+ [extracellular] -> isoleucine [extracellular] + methionine [cytosol] + Na+ [cytosol]
   Genes: SLC7A6 or SLC7A5

982. HMR_5904
   isoleucine [extracellular] + Na+ [extracellular] + ornithine [cytosol] -> isoleucine [cytosol] + Na+ [cytosol] + ornithine [extracellular]
   Genes: SLC7A6

983. HMR_5676
   isoleucine [cytosol] + Na+ [extracellular] + tryptophan [extracellular] -> isoleucine [extracellular] + Na+ [cytosol] + tryptophan [cytosol]
   Genes: SLC7A6 or SLC7A5

984. HMR_5905
   histidine [cytosol] + isoleucine [extracellular] + Na+ [extracellular] -> histidine [extracellular] + isoleucine [cytosol] + Na+ [cytosol]
   Genes: SLC7A6

985. HMR_5691
   isoleucine [cytosol] + Na+ [extracellular] + phenylalanine [extracellular] -> isoleucine [extracellular] + Na+ [cytosol] + phenylalanine [cytosol]
   Genes: SLC7A6

986. HMR_5906
   citrulline [cytosol] + isoleucine [extracellular] + Na+ [extracellular] -> citrulline [extracellular] + isoleucine [cytosol] + Na+ [cytosol]
   Genes: SLC7A6

987. HMR_5706
   isoleucine [cytosol] + Na+ [extracellular] + tyrosine [extracellular] -> isoleucine [extracellular] + Na+ [cytosol] + tyrosine [cytosol]
   Genes: SLC7A6

988. HMR_9594
   chloride [extracellular] + isoleucine [extracellular] + 2 Na+ [extracellular] -> chloride [cytosol] + isoleucine [cytosol] + 2 Na+ [cytosol]
   Genes: SLC6A9 or SLC6A14

989. HMR_5751
   isoleucine [cytosol] + Na+ [extracellular] + proline [extracellular] -> isoleucine [extracellular] + Na+ [cytosol] + proline [cytosol]
   Genes: SLC7A6

990. (reversible) (HMR_5092_REV)
   isoleucine [extracellular] -> isoleucine [cytosol]
   Genes: SLC7A2 or SLC7A5 or SLC36A1 or SLC7A1 or SLC43A1 or SLC7A7 or SLC43A2

991. HMR_5781
   isoleucine [cytosol] + Na+ [extracellular] + valine [extracellular] -> isoleucine [extracellular] + Na+ [cytosol] + valine [cytosol]
   Genes: SLC7A6

992. (reversible) (HMR_5511_REV)
   isoleucine [extracellular] + serine [cytosol] -> isoleucine [cytosol] + serine [extracellular]
   Genes: SLC7A5

993. HMR_5796
   isoleucine [cytosol] + Na+ [extracellular] + threonine [extracellular] -> isoleucine [extracellular] + Na+ [cytosol] + threonine [cytosol]
   Genes: SLC7A6

994. (reversible) (HMR_5522_REV)
   isoleucine [extracellular] + methionine [cytosol] -> isoleucine [cytosol] + methionine [extracellular]
   Genes: SLC7A5

995. (reversible) (HMR_5472_REV)
   glycine [extracellular] + isoleucine [cytosol] -> glycine [cytosol] + isoleucine [extracellular]
   Genes: SLC7A5

996. (reversible) (HMR_5532_REV)
   isoleucine [extracellular] + tryptophan [cytosol] -> isoleucine [cytosol] + tryptophan [extracellular]
   Genes: SLC7A5 or ABCA1

997. (reversible) (HMR_5486_REV)
   alanine [extracellular] + isoleucine [cytosol] -> alanine [cytosol] + isoleucine [extracellular]
   Genes: SLC7A5

998. (reversible) (HMR_5541_REV)
   isoleucine [extracellular] + phenylalanine [cytosol] -> isoleucine [cytosol] + phenylalanine [extracellular]
   Genes: SLC7A5 or ABCA1

999. (reversible) (HMR_5499_REV)
   glutamine [extracellular] + isoleucine [cytosol] -> glutamine [cytosol] + isoleucine [extracellular]
   Genes: SLC7A5

1000. (reversible) (HMR_5549_REV)
   isoleucine [extracellular] + tyrosine [cytosol] -> isoleucine [cytosol] + tyrosine [extracellular]
   Genes: SLC7A5

1001. (reversible) (HMR_5556_REV)
   cysteine [extracellular] + isoleucine [cytosol] -> cysteine [cytosol] + isoleucine [extracellular]
   Genes: SLC7A5

1002. (reversible) (HMR_5562_REV)
   isoleucine [extracellular] + leucine [cytosol] -> isoleucine [cytosol] + leucine [extracellular]
   Genes: SLC7A5

1003. (reversible) (HMR_5571_REV)
   asparagine [extracellular] + isoleucine [cytosol] -> asparagine [cytosol] + isoleucine [extracellular]
   Genes: SLC7A5

1004. (reversible) (HMR_5567_REV)
   isoleucine [extracellular] + proline [cytosol] -> isoleucine [cytosol] + proline [extracellular]
   Genes: SLC7A5

1005. (reversible) (HMR_5577_REV)
   homoserine [extracellular] + isoleucine [cytosol] -> homoserine [cytosol] + isoleucine [extracellular]
   Genes: SLC7A5

1006. (reversible) (HMR_5485_REV)
   alanine [extracellular] + homoserine [cytosol] -> alanine [cytosol] + homoserine [extracellular]
   Genes: SLC7A5

1007. (reversible) (HMR_5531_REV)
   homoserine [extracellular] + tryptophan [cytosol] -> homoserine [cytosol] + tryptophan [extracellular]
   Genes: SLC7A5 or ABCA1

1008. (reversible) (HMR_5498_REV)
   glutamine [extracellular] + homoserine [cytosol] -> glutamine [cytosol] + homoserine [extracellular]
   Genes: SLC7A5

1009. (reversible) (HMR_5540_REV)
   homoserine [extracellular] + phenylalanine [cytosol] -> homoserine [cytosol] + phenylalanine [extracellular]
   Genes: SLC7A5 or ABCA1

1010. (reversible) (HMR_5555_REV)
   cysteine [extracellular] + homoserine [cytosol] -> cysteine [cytosol] + homoserine [extracellular]
   Genes: SLC7A5

1011. (reversible) (HMR_5548_REV)
   homoserine [extracellular] + tyrosine [cytosol] -> homoserine [cytosol] + tyrosine [extracellular]
   Genes: SLC7A5

1012. (reversible) (HMR_5570_REV)
   asparagine [extracellular] + homoserine [cytosol] -> asparagine [cytosol] + homoserine [extracellular]
   Genes: SLC7A5

1013. (reversible) (HMR_5561_REV)
   homoserine [extracellular] + leucine [cytosol] -> homoserine [cytosol] + leucine [extracellular]
   Genes: SLC7A5

1014. HMR_5872
   leucine [extracellular] + lysine [cytosol] + Na+ [extracellular] -> leucine [cytosol] + lysine [extracellular] + Na+ [cytosol]
   Genes: SLC7A6

1015. HMR_5670
   leucine [cytosol] + Na+ [extracellular] + tryptophan [extracellular] -> leucine [extracellular] + Na+ [cytosol] + tryptophan [cytosol]
   Genes: SLC7A6 or SLC7A5

1016. HMR_5873
   arginine [cytosol] + leucine [extracellular] + Na+ [extracellular] -> arginine [extracellular] + leucine [cytosol] + Na+ [cytosol]
   Genes: SLC7A6 or SLC7A7 or SLC3A2

1017. HMR_5685
   leucine [cytosol] + Na+ [extracellular] + phenylalanine [extracellular] -> leucine [extracellular] + Na+ [cytosol] + phenylalanine [cytosol]
   Genes: SLC7A6

1018. HMR_5874
   leucine [extracellular] + Na+ [extracellular] + ornithine [cytosol] -> leucine [cytosol] + Na+ [cytosol] + ornithine [extracellular]
   Genes: SLC7A6

1019. HMR_5700
   leucine [cytosol] + Na+ [extracellular] + tyrosine [extracellular] -> leucine [extracellular] + Na+ [cytosol] + tyrosine [cytosol]
   Genes: SLC7A6

1020. HMR_5875
   histidine [cytosol] + leucine [extracellular] + Na+ [extracellular] -> histidine [extracellular] + leucine [cytosol] + Na+ [cytosol]
   Genes: SLC7A6

1021. HMR_5746
   leucine [cytosol] + Na+ [extracellular] + proline [extracellular] -> leucine [extracellular] + Na+ [cytosol] + proline [cytosol]
   Genes: SLC7A6

1022. HMR_5876
   citrulline [cytosol] + leucine [extracellular] + Na+ [extracellular] -> citrulline [extracellular] + leucine [cytosol] + Na+ [cytosol]
   Genes: SLC7A6

1023. HMR_5776
   leucine [cytosol] + Na+ [extracellular] + valine [extracellular] -> leucine [extracellular] + Na+ [cytosol] + valine [cytosol]
   Genes: SLC7A6

1024. HMR_9595
   chloride [extracellular] + leucine [extracellular] + 2 Na+ [extracellular] -> chloride [cytosol] + leucine [cytosol] + 2 Na+ [cytosol]
   Genes: SLC6A9 or SLC6A14

1025. HMR_5791
   leucine [cytosol] + Na+ [extracellular] + threonine [extracellular] -> leucine [extracellular] + Na+ [cytosol] + threonine [cytosol]
   Genes: SLC7A6

1026. Transport of Leucine by Y+Lat1 Or Y+Lat2 with Symporter of H (LEUyLAThtc)
   arginine [cytosol] + H+ [extracellular] + leucine [extracellular] -> arginine [extracellular] + H+ [cytosol] + leucine [cytosol]
   Genes: (SLC7A6 and SLC3A2) or (SLC7A7 and SLC3A2)

1027. Transport of 3, 4-Dihydroxy-L-Phenylalanine by Lat1 in Association with 4F2Hc, Across the Apical Surface of the Membranes (34DHPHELAT1tc)
   L-dopa [extracellular] + leucine [cytosol] -> L-dopa [cytosol] + leucine [extracellular]
   Genes: SLC7A5 and SLC3A2

1028. (reversible) (HMR_5085_REV)
   leucine [extracellular] -> leucine [cytosol]
   Genes: SLC7A2 or SLC7A5 or SLC36A1 or SLC7A1 or SLC43A1 or SLC7A7 or SLC43A2

1029. Transport of L-Kynurenine (LKYNRtr3), EC 5.1.3.1
   leucine [cytosol] + kynurenine [extracellular] -> kynurenine [cytosol] + leucine [extracellular]
   Genes: SLC43A1

1030. Transport of L-Kynurenine (reversible) (LKYNRtr_REV)
   kynurenine [cytosol] -> kynurenine [extracellular]
   Genes: SLC43A1 or SLC43A2

1031. Transport of L-Kynurenine (LKYNRtr)
   kynurenine [extracellular] -> kynurenine [cytosol]
   Genes: SLC43A1 or SLC43A2

1032. Transport of L-Kynurenine (reversible) (LKYNRtr3_REV), EC 5.1.3.1
   kynurenine [cytosol] + leucine [extracellular] -> leucine [cytosol] + kynurenine [extracellular]
   Genes: SLC43A1

1033. (reversible) (HMR_5466_REV)
   glycine [extracellular] + leucine [cytosol] -> glycine [cytosol] + leucine [extracellular]
   Genes: SLC7A5

1034. (reversible) (HMR_5505_REV)
   leucine [extracellular] + serine [cytosol] -> leucine [cytosol] + serine [extracellular]
   Genes: SLC7A5

1035. (reversible) (HMR_5480_REV)
   alanine [extracellular] + leucine [cytosol] -> alanine [cytosol] + leucine [extracellular]
   Genes: SLC7A5

1036. (reversible) (HMR_5516_REV)
   leucine [extracellular] + methionine [cytosol] -> leucine [cytosol] + methionine [extracellular]
   Genes: SLC7A5 and SLC3A2

1037. (reversible) (HMR_5493_REV)
   glutamine [extracellular] + leucine [cytosol] -> glutamine [cytosol] + leucine [extracellular]
   Genes: SLC7A5

1038. (reversible) (HMR_5526_REV)
   leucine [extracellular] + tryptophan [cytosol] -> leucine [cytosol] + tryptophan [extracellular]
   Genes: SLC7A5

1039. (reversible) (HMR_5558_REV)
   asparagine [extracellular] + leucine [cytosol] -> asparagine [cytosol] + leucine [extracellular]
   Genes: SLC7A5

1040. (reversible) (HMR_5535_REV)
   leucine [extracellular] + phenylalanine [cytosol] -> leucine [cytosol] + phenylalanine [extracellular]
   Genes: SLC7A5 or ABCA1

1041. Hydrolysis of Leucylleucine (reversible) (No1) (LEULEULAPc_REVNo1)
   2 leucine [cytosol] + 8.8146e-07 prot_P28838 [extracellular] -> H2O [cytosol] + Leucylleucine [cytosol]
   Genes: LAP3

1042. Hydrolysis of Leucylleucine (No1) (LEULEULAPcNo1)
   H2O [cytosol] + Leucylleucine [cytosol] + 8.8146e-07 prot_P28838 [extracellular] -> 2 leucine [cytosol]
   Genes: LAP3

1043. HMR_5680
   Na+ [extracellular] + phenylalanine [extracellular] + serine [cytosol] -> Na+ [cytosol] + phenylalanine [cytosol] + serine [extracellular]
   Genes: SLC7A6

1044. HMR_5523
   phenylalanine [cytosol] + tryptophan [extracellular] -> phenylalanine [extracellular] + tryptophan [cytosol]
   Genes: SLC7A5

1045. HMR_5681
   methionine [cytosol] + Na+ [extracellular] + phenylalanine [extracellular] -> methionine [extracellular] + Na+ [cytosol] + phenylalanine [cytosol]
   Genes: SLC7A6

1046. HMR_5656
   methionine [extracellular] + Na+ [extracellular] + proline [cytosol] -> methionine [cytosol] + Na+ [cytosol] + proline [extracellular]
   Genes: SLC7A6 or SLC7A5

1047. HMR_5666
   methionine [cytosol] + Na+ [extracellular] + tryptophan [extracellular] -> methionine [extracellular] + Na+ [cytosol] + tryptophan [cytosol]
   Genes: SLC7A6 or SLC7A5

1048. HMR_5658
   methionine [extracellular] + Na+ [extracellular] + valine [cytosol] -> methionine [cytosol] + Na+ [cytosol] + valine [extracellular]
   Genes: SLC7A6 or SLC7A5

1049. HMR_5696
   methionine [cytosol] + Na+ [extracellular] + tyrosine [extracellular] -> methionine [extracellular] + Na+ [cytosol] + tyrosine [cytosol]
   Genes: SLC7A6

1050. HMR_5659
   methionine [extracellular] + Na+ [extracellular] + threonine [cytosol] -> methionine [cytosol] + Na+ [cytosol] + threonine [extracellular]
   Genes: SLC7A6 or SLC7A5

1051. HMR_5741
   methionine [cytosol] + Na+ [extracellular] + proline [extracellular] -> methionine [extracellular] + Na+ [cytosol] + proline [cytosol]
   Genes: SLC7A6

1052. HMR_5847
   lysine [cytosol] + methionine [extracellular] + Na+ [extracellular] -> lysine [extracellular] + methionine [cytosol] + Na+ [cytosol]
   Genes: SLC7A6

1053. HMR_5071
   lysine [extracellular] -> lysine [cytosol]
   Genes: SLC7A2 or SLC38A4 or SLC7A1

1054. HMR_5579
   lysine [cytosol] + ornithine [extracellular] -> lysine [extracellular] + ornithine [cytosol]
   Genes: SLC7A6 or SLC7A5

1055. HMR_8917
   lysine [extracellular] + Na+ [extracellular] -> lysine [cytosol] + Na+ [cytosol]
   Genes: SLC22A5 or SLC6A14

1056. HMR_5842
   lysine [cytosol] + Na+ [extracellular] + serine [extracellular] -> lysine [extracellular] + Na+ [cytosol] + serine [cytosol]
   Genes: SLC7A6 or SLC7A7

1057. HMR_9596
   chloride [extracellular] + lysine [extracellular] + 2 Na+ [extracellular] -> chloride [cytosol] + lysine [cytosol] + 2 Na+ [cytosol]
   Genes: SLC6A9 or SLC6A14

1058. HMR_5852
   lysine [cytosol] + Na+ [extracellular] + tryptophan [extracellular] -> lysine [extracellular] + Na+ [cytosol] + tryptophan [cytosol]
   Genes: SLC7A6

1059. (reversible) (HMR_5579_REV)
   lysine [extracellular] + ornithine [cytosol] -> lysine [cytosol] + ornithine [extracellular]
   Genes: SLC7A6 or SLC7A5

1060. HMR_5857
   lysine [cytosol] + Na+ [extracellular] + phenylalanine [extracellular] -> lysine [extracellular] + Na+ [cytosol] + phenylalanine [cytosol]
   Genes: SLC7A6

1061. HMR_5533
   phenylalanine [cytosol] + tyrosine [extracellular] -> phenylalanine [extracellular] + tyrosine [cytosol]
   Genes: SLC7A5 or ABCA1

1062. HMR_5682
   Na+ [extracellular] + phenylalanine [extracellular] + tryptophan [cytosol] -> Na+ [cytosol] + phenylalanine [cytosol] + tryptophan [extracellular]
   Genes: SLC7A6

1063. HMR_5536
   phenylalanine [cytosol] + proline [extracellular] -> phenylalanine [extracellular] + proline [cytosol]
   Genes: SLC7A5 or ABCA1

1064. HMR_5683
   Na+ [extracellular] + phenylalanine [extracellular] + tyrosine [cytosol] -> Na+ [cytosol] + phenylalanine [cytosol] + tyrosine [extracellular]
   Genes: SLC7A6

1065. HMR_5538
   phenylalanine [cytosol] + valine [extracellular] -> phenylalanine [extracellular] + valine [cytosol]
   Genes: SLC7A5 or ABCA1

1066. HMR_5686
   Na+ [extracellular] + phenylalanine [extracellular] + proline [cytosol] -> Na+ [cytosol] + phenylalanine [cytosol] + proline [extracellular]
   Genes: SLC7A6

1067. HMR_5539
   phenylalanine [cytosol] + threonine [extracellular] -> phenylalanine [extracellular] + threonine [cytosol]
   Genes: SLC7A5 or ABCA1

1068. HMR_5688
   Na+ [extracellular] + phenylalanine [extracellular] + valine [cytosol] -> Na+ [cytosol] + phenylalanine [cytosol] + valine [extracellular]
   Genes: SLC7A6

1069. HMR_5637
   Na+ [extracellular] + phenylalanine [cytosol] + serine [extracellular] -> Na+ [cytosol] + phenylalanine [extracellular] + serine [cytosol]
   Genes: SLC7A6 or SLC7A5

1070. HMR_5689
   Na+ [extracellular] + phenylalanine [extracellular] + threonine [cytosol] -> Na+ [cytosol] + phenylalanine [cytosol] + threonine [extracellular]
   Genes: SLC7A6

1071. HMR_5667
   Na+ [extracellular] + phenylalanine [cytosol] + tryptophan [extracellular] -> Na+ [cytosol] + phenylalanine [extracellular] + tryptophan [cytosol]
   Genes: SLC7A6 or SLC7A5

1072. HMR_5858
   arginine [cytosol] + Na+ [extracellular] + phenylalanine [extracellular] -> arginine [extracellular] + Na+ [cytosol] + phenylalanine [cytosol]
   Genes: SLC7A6

1073. HMR_5698
   Na+ [extracellular] + phenylalanine [cytosol] + tyrosine [extracellular] -> Na+ [cytosol] + phenylalanine [extracellular] + tyrosine [cytosol]
   Genes: SLC7A6

1074. HMR_5859
   Na+ [extracellular] + ornithine [cytosol] + phenylalanine [extracellular] -> Na+ [cytosol] + ornithine [extracellular] + phenylalanine [cytosol]
   Genes: SLC7A6

1075. HMR_5094
   ornithine [extracellular] -> ornithine [cytosol]
   Genes: SLC7A2 or SLC38A4 or SLC7A1

1076. HMR_5844
   Na+ [extracellular] + ornithine [cytosol] + serine [extracellular] -> Na+ [cytosol] + ornithine [extracellular] + serine [cytosol]
   Genes: SLC7A6

1077. HMR_5508
   serine [cytosol] + valine [extracellular] -> serine [extracellular] + valine [cytosol]
   Genes: SLC7A5

1078. HMR_5636
   Na+ [extracellular] + serine [extracellular] + tryptophan [cytosol] -> Na+ [cytosol] + serine [cytosol] + tryptophan [extracellular]
   Genes: SLC7A6 or SLC7A5

1079. HMR_5509
   serine [cytosol] + threonine [extracellular] -> serine [extracellular] + threonine [cytosol]
   Genes: SLC7A5

1080. HMR_5638
   Na+ [extracellular] + serine [extracellular] + tyrosine [cytosol] -> Na+ [cytosol] + serine [cytosol] + tyrosine [extracellular]
   Genes: SLC7A6 or SLC7A5

1081. HMR_5665
   Na+ [extracellular] + serine [cytosol] + tryptophan [extracellular] -> Na+ [cytosol] + serine [extracellular] + tryptophan [cytosol]
   Genes: SLC7A6 or SLC7A5

1082. HMR_5641
   Na+ [extracellular] + proline [cytosol] + serine [extracellular] -> Na+ [cytosol] + proline [extracellular] + serine [cytosol]
   Genes: SLC7A6 or SLC7A5

1083. HMR_5740
   Na+ [extracellular] + proline [extracellular] + serine [cytosol] -> Na+ [cytosol] + proline [cytosol] + serine [extracellular]
   Genes: SLC7A6

1084. HMR_5527
   proline [cytosol] + tryptophan [extracellular] -> proline [extracellular] + tryptophan [cytosol]
   Genes: SLC7A5 or ABCA1

1085. HMR_5742
   Na+ [extracellular] + proline [extracellular] + tryptophan [cytosol] -> Na+ [cytosol] + proline [cytosol] + tryptophan [extracellular]
   Genes: SLC7A6

1086. HMR_5544
   proline [cytosol] + tyrosine [extracellular] -> proline [extracellular] + tyrosine [cytosol]
   Genes: SLC7A5

1087. HMR_5743
   Na+ [extracellular] + phenylalanine [cytosol] + proline [extracellular] -> Na+ [cytosol] + phenylalanine [extracellular] + proline [cytosol]
   Genes: SLC7A6

1088. HMR_5861
   citrulline [cytosol] + Na+ [extracellular] + phenylalanine [extracellular] -> citrulline [extracellular] + Na+ [cytosol] + phenylalanine [cytosol]
   Genes: SLC7A6

1089. HMR_5773
   Na+ [extracellular] + phenylalanine [cytosol] + valine [extracellular] -> Na+ [cytosol] + phenylalanine [extracellular] + valine [cytosol]
   Genes: SLC7A6

1090. Transport of Phenylalanine by Y+Lat1 Or Y+Lat2 with Symport of H (PHEyLATthc)
   arginine [cytosol] + H+ [extracellular] + phenylalanine [extracellular] -> arginine [extracellular] + H+ [cytosol] + phenylalanine [cytosol]
   Genes: (SLC7A6 and SLC3A2) or (SLC7A7 and SLC3A2)

1091. HMR_5788
   Na+ [extracellular] + phenylalanine [cytosol] + threonine [extracellular] -> Na+ [cytosol] + phenylalanine [extracellular] + threonine [cytosol]
   Genes: SLC7A6

1092. (reversible) (HMR_5082_REV)
   phenylalanine [extracellular] -> phenylalanine [cytosol]
   Genes: SLC7A2 or SLC7A5 or SLC36A1 or SLC7A1 or SLC43A1 or SLC7A7 or SLC43A2

1093. (reversible) (HMR_5463_REV)
   glycine [extracellular] + phenylalanine [cytosol] -> glycine [cytosol] + phenylalanine [extracellular]
   Genes: SLC7A5

1094. (reversible) (HMR_5502_REV)
   phenylalanine [extracellular] + serine [cytosol] -> phenylalanine [cytosol] + serine [extracellular]
   Genes: SLC7A5

1095. (reversible) (HMR_5477_REV)
   alanine [extracellular] + phenylalanine [cytosol] -> alanine [cytosol] + phenylalanine [extracellular]
   Genes: SLC7A5

1096. (reversible) (HMR_5523_REV)
   phenylalanine [extracellular] + tryptophan [cytosol] -> phenylalanine [cytosol] + tryptophan [extracellular]
   Genes: SLC7A5

1097. (reversible) (HMR_5490_REV)
   glutamine [extracellular] + phenylalanine [cytosol] -> glutamine [cytosol] + phenylalanine [extracellular]
   Genes: SLC7A5

1098. (reversible) (HMR_5533_REV)
   phenylalanine [extracellular] + tyrosine [cytosol] -> phenylalanine [cytosol] + tyrosine [extracellular]
   Genes: SLC7A5 or ABCA1

1099. (reversible) (HMR_5513_REV)
   methionine [extracellular] + phenylalanine [cytosol] -> methionine [cytosol] + phenylalanine [extracellular]
   Genes: SLC7A5

1100. HMR_5771
   methionine [cytosol] + Na+ [extracellular] + valine [extracellular] -> methionine [extracellular] + Na+ [cytosol] + valine [cytosol]
   Genes: SLC7A6

1101. HMR_5849
   methionine [extracellular] + Na+ [extracellular] + ornithine [cytosol] -> methionine [cytosol] + Na+ [cytosol] + ornithine [extracellular]
   Genes: SLC7A6

1102. HMR_5786
   methionine [cytosol] + Na+ [extracellular] + threonine [extracellular] -> methionine [extracellular] + Na+ [cytosol] + threonine [cytosol]
   Genes: SLC7A6

1103. HMR_5851
   citrulline [cytosol] + methionine [extracellular] + Na+ [extracellular] -> citrulline [extracellular] + methionine [cytosol] + Na+ [cytosol]
   Genes: SLC7A6

1104. (reversible) (HMR_5461_REV)
   glycine [extracellular] + methionine [cytosol] -> glycine [cytosol] + methionine [extracellular]
   Genes: SLC7A5

1105. HMR_9597
   chloride [extracellular] + methionine [extracellular] + 2 Na+ [extracellular] -> chloride [cytosol] + methionine [cytosol] + 2 Na+ [cytosol]
   Genes: SLC6A9 or SLC6A14

1106. (reversible) (HMR_5475_REV)
   alanine [extracellular] + methionine [cytosol] -> alanine [cytosol] + methionine [extracellular]
   Genes: SLC7A5

1107. Transport of Methionine by Y+Lat1 Or Y+Lat2 with Symporter of H (METyLATthc)
   arginine [cytosol] + H+ [extracellular] + methionine [extracellular] -> arginine [extracellular] + H+ [cytosol] + methionine [cytosol]
   Genes: (SLC7A6 and SLC3A2) or (SLC7A7 and SLC3A2)

1108. (reversible) (HMR_5500_REV)
   methionine [extracellular] + serine [cytosol] -> methionine [cytosol] + serine [extracellular]
   Genes: SLC7A5

1109. HMR_5643
   Na+ [extracellular] + serine [extracellular] + valine [cytosol] -> Na+ [cytosol] + serine [cytosol] + valine [extracellular]
   Genes: SLC7A6 or SLC7A5

1110. HMR_5695
   Na+ [extracellular] + serine [cytosol] + tyrosine [extracellular] -> Na+ [cytosol] + serine [extracellular] + tyrosine [cytosol]
   Genes: SLC7A6

1111. HMR_5644
   Na+ [extracellular] + serine [extracellular] + threonine [cytosol] -> Na+ [cytosol] + serine [cytosol] + threonine [extracellular]
   Genes: SLC7A6 or SLC1A5 or SLC1A4

1112. HMR_5770
   Na+ [extracellular] + serine [cytosol] + valine [extracellular] -> Na+ [cytosol] + serine [extracellular] + valine [cytosol]
   Genes: SLC7A6

1113. HMR_5846
   citrulline [cytosol] + Na+ [extracellular] + serine [extracellular] -> citrulline [extracellular] + Na+ [cytosol] + serine [cytosol]
   Genes: SLC7A6

1114. HMR_5785
   Na+ [extracellular] + serine [cytosol] + threonine [extracellular] -> Na+ [cytosol] + serine [extracellular] + threonine [cytosol]
   Genes: SLC7A6 or SLC1A5 or SLC1A4

1115. HMR_6374
   H+ [extracellular] + serine [extracellular] -> H+ [cytosol] + serine [cytosol]
   Genes: SLC36A1 or SLC36A4

1116. (reversible) (HMR_5460_REV)
   glycine [extracellular] + serine [cytosol] -> glycine [cytosol] + serine [extracellular]
   Genes: SLC7A5 or SLC3A2

1117. HMR_6375
   Na+ [extracellular] + serine [extracellular] -> Na+ [cytosol] + serine [cytosol]
   Genes: SLC38A1 or SLC38A2 or SLC38A4 or SLC6A14

1118. (reversible) (HMR_5474_REV)
   alanine [extracellular] + serine [cytosol] -> alanine [cytosol] + serine [extracellular]
   Genes: SLC7A5

1119. HMR_6381
   H+ [cytosol] + Na+ [extracellular] + serine [extracellular] -> H+ [extracellular] + Na+ [cytosol] + serine [cytosol]
   Genes: SLC38A5 or SLC38A1 or SLC38A2 or SLC38A4 or SLC6A14

1120. (reversible) (HMR_5506_REV)
   proline [extracellular] + serine [cytosol] -> proline [cytosol] + serine [extracellular]
   Genes: SLC7A5

1121. HMR_5564
   proline [cytosol] + valine [extracellular] -> proline [extracellular] + valine [cytosol]
   Genes: SLC7A5

1122. HMR_5744
   Na+ [extracellular] + proline [extracellular] + tyrosine [cytosol] -> Na+ [cytosol] + proline [cytosol] + tyrosine [extracellular]
   Genes: SLC7A6

1123. HMR_5565
   proline [cytosol] + threonine [extracellular] -> proline [extracellular] + threonine [cytosol]
   Genes: SLC7A5

1124. HMR_5748
   Na+ [extracellular] + proline [extracellular] + valine [cytosol] -> Na+ [cytosol] + proline [cytosol] + valine [extracellular]
   Genes: SLC7A6

1125. HMR_5671
   Na+ [extracellular] + proline [cytosol] + tryptophan [extracellular] -> Na+ [cytosol] + proline [extracellular] + tryptophan [cytosol]
   Genes: SLC7A6 or SLC7A5

1126. HMR_5749
   Na+ [extracellular] + proline [extracellular] + threonine [cytosol] -> Na+ [cytosol] + proline [cytosol] + threonine [extracellular]
   Genes: SLC7A6

1127. HMR_5701
   Na+ [extracellular] + proline [cytosol] + tyrosine [extracellular] -> Na+ [cytosol] + proline [extracellular] + tyrosine [cytosol]
   Genes: SLC7A6

1128. HMR_5877
   lysine [cytosol] + Na+ [extracellular] + proline [extracellular] -> lysine [extracellular] + Na+ [cytosol] + proline [cytosol]
   Genes: SLC7A6

1129. HMR_5777
   Na+ [extracellular] + proline [cytosol] + valine [extracellular] -> Na+ [cytosol] + proline [extracellular] + valine [cytosol]
   Genes: SLC7A6

1130. HMR_5878
   arginine [cytosol] + Na+ [extracellular] + proline [extracellular] -> arginine [extracellular] + Na+ [cytosol] + proline [cytosol]
   Genes: SLC7A6

1131. HMR_5792
   Na+ [extracellular] + proline [cytosol] + threonine [extracellular] -> Na+ [cytosol] + proline [extracellular] + threonine [cytosol]
   Genes: SLC7A6

1132. HMR_5879
   Na+ [extracellular] + ornithine [cytosol] + proline [extracellular] -> Na+ [cytosol] + ornithine [extracellular] + proline [cytosol]
   Genes: SLC7A6

1133. Aspartate Intake by System Asct-1 Transporter (ASPPROASCT1)
   aspartate [extracellular] + Na+ [extracellular] + proline [cytosol] -> aspartate [cytosol] + Na+ [cytosol] + proline [extracellular]
   Genes: SLC1A4

1134. HMR_5880
   histidine [cytosol] + Na+ [extracellular] + proline [extracellular] -> histidine [extracellular] + Na+ [cytosol] + proline [cytosol]
   Genes: SLC7A6

1135. Glutamate Intake by System Asct-1 Transporter (GLUPROASCT1)
   glutamate [extracellular] + Na+ [extracellular] + proline [cytosol] -> glutamate [cytosol] + Na+ [cytosol] + proline [extracellular]
   Genes: SLC1A4

1136. HMR_4931
   cystine [extracellular] + glutamate [cytosol] -> cystine [cytosol] + glutamate [extracellular]
   Genes: SLC7A11 and SLC3A2

1137. HMR_4932
   glutamate [extracellular] + H+ [extracellular] + K+ [cytosol] + 3 Na+ [extracellular] -> glutamate [cytosol] + H+ [cytosol] + K+ [extracellular] + 3 Na+ [cytosol]
   Genes: SLC1A3 or SLC1A1

1138. HMR_5122
   glutamate [cytosol] + H+ [cytosol] -> glutamate [mitochondria] + H+ [mitochondria]
   Genes: SLC25A22

1139. HMR_5330
   glutamate [extracellular] + Na+ [extracellular] -> glutamate [cytosol] + Na+ [cytosol]
   Genes: SLC1A3 or SLC1A1 or SLC25A20

1140. HMR_5881
   citrulline [cytosol] + Na+ [extracellular] + proline [extracellular] -> citrulline [extracellular] + Na+ [cytosol] + proline [cytosol]
   Genes: SLC7A6

1141. (reversible) (HMR_5467_REV)
   glycine [extracellular] + proline [cytosol] -> glycine [cytosol] + proline [extracellular]
   Genes: SLC7A5

1142. HMR_6373
   H+ [extracellular] + proline [extracellular] -> H+ [cytosol] + proline [cytosol]
   Genes: SLC36A1 or SLC36A4

1143. (reversible) (HMR_5481_REV)
   alanine [extracellular] + proline [cytosol] -> alanine [cytosol] + proline [extracellular]
   Genes: SLC7A5

1144. (reversible) (HMR_5527_REV)
   proline [extracellular] + tryptophan [cytosol] -> proline [cytosol] + tryptophan [extracellular]
   Genes: SLC7A5 or ABCA1

1145. (reversible) (HMR_5494_REV)
   glutamine [extracellular] + proline [cytosol] -> glutamine [cytosol] + proline [extracellular]
   Genes: SLC7A5

1146. (reversible) (HMR_5544_REV)
   proline [extracellular] + tyrosine [cytosol] -> proline [cytosol] + tyrosine [extracellular]
   Genes: SLC7A5

1147. (reversible) (HMR_5517_REV)
   methionine [extracellular] + proline [cytosol] -> methionine [cytosol] + proline [extracellular]
   Genes: SLC7A5

1148. (reversible) (HMR_5564_REV)
   proline [extracellular] + valine [cytosol] -> proline [cytosol] + valine [extracellular]
   Genes: SLC7A5

1149. (reversible) (HMR_5536_REV)
   phenylalanine [extracellular] + proline [cytosol] -> phenylalanine [cytosol] + proline [extracellular]
   Genes: SLC7A5 or ABCA1

1150. (reversible) (HMR_5534_REV)
   cysteine [extracellular] + phenylalanine [cytosol] -> cysteine [cytosol] + phenylalanine [extracellular]
   Genes: SLC7A5 or ABCA1